Amino sugar and nucleotide sugar metabolism - Sphingobium sp. RSMS
KEGG pathway sprs00520
Organism: Sphingobium sp. RSMS (Prokaryotes > Bacteria > Alphaproteobacteria > Sphingobium)
Derived from the reference map by orthology, which does not show that the pathway is active here.
Only part of this genome's gene assignments is listed here.
Class: Metabolism > Glycan biosynthesis and metabolism

[UDP-MurNAc biosynthesis, Fru-6P => UDP-MurNAc (module M00995, complete in this genome)]
1) D-Fructose 6-phosphate => D-Glucosamine 6-phosphate. L-Glutamine + D-Fructose 6-phosphate <=> L-Glutamate + D-Glucosamine 6-phosphate (R00768, EC 2.6.1.16). Catalysed by glutamine---fructose-6-phosphate transaminase (isomerizing): glmS (EGM87_01415).
2) D-Glucosamine 6-phosphate <=> alpha-D-Glucosamine 1-phosphate. alpha-D-Glucosamine 1-phosphate <=> D-Glucosamine 6-phosphate (R02060, EC 5.4.2.10). Catalysed by phosphoglucosamine mutase: glmM (EGM87_00345).
3) alpha-D-Glucosamine 1-phosphate => N-Acetyl-alpha-D-glucosamine 1-phosphate. Acetyl-CoA + alpha-D-Glucosamine 1-phosphate <=> CoA + N-Acetyl-alpha-D-glucosamine 1-phosphate (R05332, EC 2.3.1.157). Catalysed by bifunctional UDP-N-acetylglucosamine pyrophosphorylase / glucosamine-1-phosphate N-acetyltransferase: glmU (EGM87_01405).
4) N-Acetyl-alpha-D-glucosamine 1-phosphate => UDP-N-acetyl-alpha-D-glucosamine. UTP + N-Acetyl-alpha-D-glucosamine 1-phosphate <=> Diphosphate + UDP-N-acetyl-alpha-D-glucosamine (R00416, EC 2.7.7.23). Catalysed by bifunctional UDP-N-acetylglucosamine pyrophosphorylase / glucosamine-1-phosphate N-acetyltransferase: glmU.
5) UDP-N-acetyl-alpha-D-glucosamine => UDP-N-acetyl-3-(1-carboxyvinyl)-D-glucosamine. Phosphoenolpyruvate + UDP-N-acetyl-alpha-D-glucosamine <=> UDP-N-acetyl-3-(1-carboxyvinyl)-D-glucosamine + Orthophosphate (R00660, EC 2.5.1.7). Catalysed by UDP-N-acetylglucosamine 1-carboxyvinyltransferase: murA (EGM87_18080).
6) UDP-N-acetyl-3-(1-carboxyvinyl)-D-glucosamine => UDP-N-acetylmuramate. UDP-N-acetylmuramate + NAD+ <=> UDP-N-acetyl-3-(1-carboxyvinyl)-D-glucosamine + NADH + H+ (R03191, EC 1.3.1.98). Catalysed by UDP-N-acetylmuramate dehydrogenase: murB (EGM87_10760). Alternatively: UDP-N-acetylmuramate + NADP+ <=> UDP-N-acetyl-3-(1-carboxyvinyl)-D-glucosamine + NADPH + H+ (R03192, EC 1.3.1.98). Catalysed by UDP-N-acetylmuramate dehydrogenase: murB.

[UDP-Glc biosynthesis, Glc => UDP-Glc (module M00549, complete in this genome)]
1) alpha-D-Glucose => alpha-D-Glucose 6-phosphate. ATP + alpha-D-Glucose <=> ADP + alpha-D-Glucose 6-phosphate (R01786, EC 2.7.1.2). Catalysed by glucokinase: glk (EGM87_07625).
2) alpha-D-Glucose 6-phosphate <=> D-Glucose 1-phosphate. D-Glucose 1-phosphate <=> alpha-D-Glucose 6-phosphate (R00959, EC 5.4.2.2). Catalysed by phosphoglucomutase: EGM87_06490.
3) D-Glucose 1-phosphate <=> UDP-glucose. UTP + D-Glucose 1-phosphate <=> Diphosphate + UDP-glucose (R00289, EC 2.7.7.9). Catalysed by UTP--glucose-1-phosphate uridylyltransferase: EGM87_15810.

[GDP-Man biosynthesis, Fru-6P => GDP-Man (module M01000, complete in this genome)]
1) D-Fructose 6-phosphate <=> D-Mannose 6-phosphate. D-Mannose 6-phosphate <=> D-Fructose 6-phosphate (R00772, EC 5.3.1.8). Catalysed by mannose-6-phosphate isomerase: EGM87_12090; mannose-1-phosphate guanylyltransferase / mannose-6-phosphate isomerase: EGM87_12420.
2) D-Mannose 6-phosphate <=> D-Mannose 1-phosphate (R01818, EC 5.4.2.8). Catalysed by phosphomannomutase: EGM87_14385.
3) D-Mannose 1-phosphate <=> GDP-mannose. GTP + D-Mannose 1-phosphate <=> Diphosphate + GDP-mannose (R00885, EC 2.7.7.13). Catalysed by mannose-1-phosphate guanylyltransferase / mannose-6-phosphate isomerase: EGM87_12420.

[Further reactions]
UDP-glucose <=> UDP-alpha-D-galactose (R00291, EC 5.1.3.2). Catalysed by UDP-glucose 4-epimerase: galE (EGM87_07585).
UDP-N-acetyl-alpha-D-glucosamine <=> UDP-N-acetyl-D-mannosamine (R00420, EC 5.1.3.14). Catalysed by UDP-N-acetylglucosamine 2-epimerase (non-hydrolysing): wecB (EGM87_03390).
Chitobiose => N-Acetyl-D-glucosamine. Chitobiose + H2O <=> 2 N-Acetyl-D-glucosamine (R00022, EC 3.2.1.52). Catalysed by beta-N-acetylhexosaminidase: nagZ (EGM87_10875).
alpha-D-Glucose 6-phosphate <=> beta-D-Fructose 6-phosphate (R02740, EC 5.3.1.9). Catalysed by glucose-6-phosphate isomerase: pgi (EGM87_06110).
alpha-D-Glucose 6-phosphate <=> D-Fructose 6-phosphate (R13199, EC 5.3.1.9). Catalysed by glucose-6-phosphate isomerase: pgi.
D-Glucose 1-phosphate <=> ADP-glucose. ATP + D-Glucose 1-phosphate <=> Diphosphate + ADP-glucose (R00948, EC 2.7.7.27). Catalysed by glucose-1-phosphate adenylyltransferase: glgC (EGM87_03995).
D-Glucose 1-phosphate => dTDP-glucose. dTTP + D-Glucose 1-phosphate <=> Diphosphate + dTDP-glucose (R02328, EC 2.7.7.24). Catalysed by glucose-1-phosphate thymidylyltransferase: rfbA (EGM87_11985).
1,4-beta-D-Xylan => D-Xylose. D-Xylose + 1,4-beta-D-Xylan <=> 1,4-beta-D-Xylan + H2O (R01433, EC 3.2.1.37). Catalysed by xylan 1,4-beta-xylosidase: EGM87_21130.
D-Mannose => D-Mannose 6-phosphate. Protein N(pi)-phospho-L-histidine + D-Mannose <=> Protein histidine + D-Mannose 6-phosphate (R02630, EC 2.7.1.191). Catalysed by mannose PTS system EIIA component: EGM87_09560.
D-Fructose => D-Fructose 6-phosphate. ATP + D-Fructose <=> ADP + D-Fructose 6-phosphate (R00760, EC 2.7.1.4). Catalysed by fructokinase: EGM87_12080.

[Modules complete in this genome]
UDP-Glc biosynthesis, Glc => UDP-Glc (M00549)
UDP-GlcNAc biosynthesis, prokaryotes, Fru-6P => UDP-GlcNAc (M00909)
UDP-MurNAc biosynthesis, Fru-6P => UDP-MurNAc (M00995)
UDP-Galf biosynthesis, UDP-Glc => UDP-Galf (M01004)
GDP-Man biosynthesis, Fru-6P => GDP-Man (M01000)
